# Two-component system - Riemerella anatipestifer RA-CH-1
KEGG pathway rag02020
Organism: Riemerella anatipestifer RA-CH-1 (Prokaryotes > Bacteria > Bacteroidota > Riemerella)
Genes are placed on KEGG's reference pathway by orthology. The organism may not use every step.
Class: Environmental Information Processing > Signal transduction

Interactions and regulation (reference wiring, genes placed by orthology):
  Orthophosphate is linked to B739_0745 [phoR] (relation type not given).
  B739_0745 [phoR] activates B739_0215 [phoB1] by phosphorylation.
  B739_0215 [phoB1] induces expression of B739_1430 [ALP]/B739_0117 [ALP] and B739_0874 [phoD].

Genes:
  B739_0745: hypothetical protein [K07636; EC 2.7.13.3]
  B739_0215: hypothetical protein [K07658]
  B739_1430: hypothetical protein [K01077; EC 3.1.3.1]
  B739_0117: hypothetical protein [K01077; EC 3.1.3.1]
  B739_0874: hypothetical protein [K01113; EC 3.1.3.1]
  B739_0927: Trypsin-like serine protease, typically periplasmic, C-terminal PDZ domain protein [K04771; EC 3.4.21.107]
  B739_2114: ATPase involved in DNA replication initiation [K02313]
  B739_0613: Uncharacterized protein related to glutamine synthetase [K01915; EC 6.3.1.2]
  B739_1184: Acetyl-CoA acetyltransferase [K00626; EC 2.3.1.9]
  B739_0328: DNA-directed RNA polymerase specialized sigma subunit, sigma54-like protein [K03092]
  B739_0182: hypothetical protein [K10914]
  B739_0200: hypothetical protein [K07720]
  B739_1788: hypothetical protein [K08738]
  B739_0185: Cytochrome c551/c552 [K08738]
  B739_0376: Cbb3-type cytochrome oxidase, subunit 1 [K15862; EC 7.1.1.9]
  B739_0378: hypothetical protein [K00406]
  B739_0871: hypothetical protein [K12340]
  B739_1124: hypothetical protein [K01991]
  B739_2113: Protein-tyrosine-phosphatase [K25307; EC 3.1.3.48]
  B739_1125: hypothetical protein [K16692; EC 2.7.10.3]
  B739_0656: ATPases involved in chromosome partitioning [K16692; EC 2.7.10.3]
  B739_0043: hypothetical protein [K01179; EC 3.2.1.4]
